Path2Models BMID000000141471: Methane metabolism
Organism: Streptococcus pseudopneumoniae (strain IS7493)
23 reactions and 32 genes.
The model assigns no subsystems; reactions are grouped by the KEGG pathway of their KEGG reaction, so a group may be only a fragment of its pathway. Arrows are two-way because the pipeline did not curate directions.

1. D-fructose-1,6-bisphosphate D-glyceraldehyde-3-phosphate-lyase (glycerone-phosphate-forming) (MNXR2184_i), EC 4.1.2.13
   D-fructofuranose 1,6-bisphosphate(4-) <-> D-glyceraldehyde 3-phosphate + glycerone phosphate  (intracellular)
   Genes: SPPN_RS03145 or MetaCyc_GHLA_631_MONOMER

2. ATP:glycerone phosphotransferase (MNXR1537_i), EC 2.7.1.29
   H(+) + ADP + glycerone phosphate <-> ATP + glycerone  (intracellular)
   Genes: dhaL or dhaK or dhaQ or MetaCyc_GHLA_1132_MONOMER or MetaCyc_GHLA_1133_MONOMER

3. ATP:D-fructose-6-phosphate 1-phosphotransferase (MNXR39694_i), EC 2.7.1.11
   H(+) + D-fructofuranose 1,6-bisphosphate(4-) + ADP <-> ATP + beta-D-fructofuranose 6-phosphate(2-)  (intracellular)
   Genes: pfkA or MetaCyc_GHLA_899_MONOMER

4. D-Fructose-1,6-bisphosphate 1-phosphohydrolase (MNXR39683_i), EC 3.1.3.11
   H2O + D-fructofuranose 1,6-bisphosphate(4-) <-> beta-D-fructofuranose 6-phosphate(2-) + phosphate  (intracellular)
   Genes: pfkA

5. O-phospho-L-serine phosphohydrolase (MNXR4486_i), EC 3.1.3.2, 3.1.3.26, 3.1.3.3, 3.1.3.8
   H2O + O-phospho-L-serine <-> L-serine + phosphate  (intracellular)
   Genes: serB or MetaCyc_GHLA_1108_MONOMER

6. 5,10-Methylenetetrahydrofolate:glycine hydroxymethyltransferase (MNXR2619_i), EC 2.1.2.1
   (6R)-5,10-methylenetetrahydrofolate + H2O + glycine <-> L-serine + (6S)-5,6,7,8-tetrahydrofolate  (intracellular)
   Genes: glyA or MetaCyc_GHLA_1018_MONOMER

7. 5,10-methylenetetrahydromethanopterin:glycine hydroxymethyltransferase (MNXR18595_i), EC 2.1.2.-, 2.1.2.1
   H2O + glycine + 5,10-methylenetetrahydromethanopterin(3-) <-> L-serine + 5,6,7,8-tetrahydromethanopterin(3-)  (intracellular)
   Genes: glyA

8. L-Serine:glyoxylate aminotransferase (MNXR5465_i), EC 2.6.1.45
   L-serine + glyoxylate <-> glycine + 3-hydroxypyruvate  (intracellular)
   Genes: glyA

9. acetyl-CoA:phosphate acetyltransferase (MNXR4502_i), EC 2.3.1.8
   CoA + acetyl phosphate(2-) <-> acetyl-CoA(4-) + phosphate  (intracellular)
   Genes: pduL or pta or MetaCyc_GHLA_1086_MONOMER

10. pyruvate:ferredoxin 2-oxidoreductase (CoA-acetylating) (MNXR56605_i), EC 1.2.7.-, 1.2.7.1
   H(+) + CO(2) + reduced ferredoxin + acetyl-CoA(4-) <-> CoA + oxidized ferredoxin + pyruvate  (intracellular)
   Genes: pflB

11. ATP:pyruvate,water phosphotransferase (MNXR4414_i), EC 2.7.9.2
   H2O + pyruvate + ATP <-> 2 H(+) + AMP + phosphoenolpyruvate + phosphate  (intracellular)
   Genes: SPPN_RS06075 or pyk

12. 2-phospho-D-glycerate hydro-lyase (phosphoenolpyruvate-forming) (MNXR1898_i), EC 4.2.1.11
   H2O + phosphoenolpyruvate <-> 2-phospho-D-glycerate  (intracellular)
   Genes: eno or MetaCyc_GHLA_1112_MONOMER

13. 2-Phospho-D-glycerate 2,3-phosphomutase (MNXR4195_i), EC 5.4.2.1, 5.4.2.4
   3-phospho-D-glycerate <-> 2-phospho-D-glycerate  (intracellular)
   Genes: SPPN_RS01865 or SPPN_RS04915 or SPPN_RS07980 or MetaCyc_GHLA_381_MONOMER or MetaCyc_GHLA_983_MONOMER or MetaCyc_GHLA_1599_MONOMER

14. ATP:(R)-glycerate 2-phosphotransferase (MNXR2757_i), EC 2.7.1.165, 2.7.1.31
   H(+) + 2-phospho-D-glycerate + ADP <-> D-glycerate + ATP  (intracellular)
   Genes: MetaCyc_GHLA_1110_MONOMER

15. phosphate:oxaloacetate carboxy-lyase (adding phosphate;phosphoenolpyruvate-forming) (MNXR4381_i), EC 4.1.1.31
   H(+) + oxaloacetate + phosphate <-> CO(2) + H2O + phosphoenolpyruvate  (intracellular)
   Genes: ppc

16. Formate:NAD+ oxidoreductase (MNXR2200_i), EC 1.2.1.2
   formate + NAD(+) <-> NADH(2-) + CO(2)  (intracellular)

17. (S)-malate:NAD+ oxidoreductase (MNXR3464_i), EC 1.1.1.299, 1.1.1.37, 1.1.1.38
   H(+) + NADH(2-) + oxaloacetate <-> NAD(+) + (S)-malate  (intracellular)
   Genes: MetaCyc_GHLA_1173_MONOMER

18. (S)-Malate:CoA ligase (ADP-forming) (MNXR9750_i), EC 6.2.1.9
   CoA + ATP + (S)-malate <-> (S)-malyl-CoA + ADP + phosphate  (intracellular)

19. (3S)-3-carboxy-3-hydroxypropanoyl-CoA glyoxylate-lyase (acetyl-CoA-forming) (MNXR7109_i), EC 4.1.3.24
   acetyl-CoA(4-) + glyoxylate <-> (S)-malyl-CoA  (intracellular)

20. 3-Phospho-D-glycerate:NAD+ 2-oxidoreductase (MNXR4184_i), EC 1.1.1.95
   H(+) + NADH(2-) + 3-phospho-hydroxypyruvate <-> 3-phospho-D-glycerate + NAD(+)  (intracellular)

21. ATP:acetate phosphotransferase (MNXR390_i), EC 2.7.2.1, 2.7.2.15
   acetyl phosphate(2-) + ADP <-> acetate + ATP  (intracellular)
   Genes: SPPN_RS10280 or MetaCyc_GHLA_2066_MONOMER

22. S-(hydroxymethyl)glutathione synthase (MNXR2064_i), EC 4.4.1.22
   formaldehyde + glutathione <-> S-(hydroxymethyl)glutathione(1-)  (intracellular)

23. 3-Phosphoserine:2-oxoglutarate aminotransferase (MNXR32268_i), EC 2.6.1.52
   2-oxoglutarate + O-phospho-L-serine <-> 3-phospho-hydroxypyruvate + L-glutamate  (intracellular)